One subsystem of Lactobacillus rhamnosus MTCC 5462 (Tjmoutinho/Lactobacillus), a genome-scale metabolic model of Lacticaseibacillus rhamnosus MTCC 5462: 7 reactions and 8 genes.
The model file names no subsystems; reactions are grouped by the subsystem or pathway that their identifiers have in BiGG, VMH, KEGG or MetaCyc, so a group may be only a fragment of its pathway.

- Isopentenyldiphosphate ⇌ DMAPP in the cytosol. Isopentenyl-diphosphate delta3-delta2-isomerase (EC 5.3.3.2), encoded by 947828_._9_._peg_._67.
- Isopentenyldiphosphate + DMAPP ⇌ PPi + H+ + Geranyldiphosphate in the cytosol. Dimethylallyl-diphosphate:isopentenyl-diphosphate (EC 2.5.1.1), encoded by 947828_._9_._peg_._296.
- Isopentenyldiphosphate + Geranyldiphosphate ⇌ PPi + H+ + Farnesyldiphosphate in the cytosol. Geranyl-diphosphate:isopentenyl-diphosphate geranyltrans-transferase (EC 2.5.1.10), encoded by 947828_._9_._peg_._296 or 947828_._9_._peg_._296.
- Isopentenyldiphosphate + Farnesyldiphosphate → PPi + H+ + Geranylgeranyl diphosphate in the cytosol. trans,trans-Farnesyl-diphosphate:isopentenyl-diphosphate farnesyltranstransferase (EC 2.5.1.29), encoded by 947828_._9_._peg_._1213 or 947828_._9_._peg_._996.
- 8 Isopentenyldiphosphate + Farnesyldiphosphate ⇌ 8 PPi + 8 H+ + Bactoprenyl diphosphate in the cytosol. Undecaprenyl diphosphate synthase (EC 2.5.1.31), encoded by 947828_._9_._peg_._203 or 947828_._9_._peg_._204.
- ATP + Mevalonic acid ⇌ ADP + H+ + 5-phosphomevalonate in the cytosol. ATP:(R)-mevalonate 5-phosphotransferase (EC 2.7.1.36), encoded by 947828_._9_._peg_._65.
- ATP + H+ + 5-phosphomevalonate ⇌ ADP + 5-diphosphomevalonate in the cytosol. ATP:(R)-5-phosphomevalonate phosphotransferase (EC 2.7.4.2), encoded by 947828_._9_._peg_._3247.

Subsystem: Terpenoid backbone biosynthesis